Cardiolipin Biosynthesis CL(18:1(11Z)/18:2(9Z,12Z)/22:6(4Z,7Z,10Z,13Z,16Z,19Z)/22:6(4Z,7Z,10Z,13Z,16Z,19Z)) (SMP0094184, PW095205)

Organism: Rattus norvegicus
Category: Metabolite Pathway / Metabolic

Description
Cardiolipin (CL) is an important component of the inner mitochondrial membrane where it constitutes about 20% of the total lipid composition. It is essential for the optimal function of numerous enzymes that are involved in mitochondrial energy metabolism (Wikipedia). Cardiolipin biosynthesis occurs mainly in the mitochondria, but there also exists an alternative synthesis route for CDP-diacylglycerol that takes place in the endoplasmic reticulum. This second route may supplement this pathway. All membrane-localized enzymes are coloured dark green in the image. First, dihydroxyacetone phosphate (or glycerone phosphate) from glycolysis is used by the cytosolic enzyme glycerol-3-phosphate dehydrogenase [NAD(+)] to synthesize sn-glycerol 3-phosphate. Second, the mitochondrial outer membrane enzyme glycerol-3-phosphate acyltransferase esterifies an acyl-group to the sn-1 position of sn-glycerol 3-phosphate to form 1-acyl-sn-glycerol 3-phosphate (lysophosphatidic acid or LPA). Third, the enzyme 1-acyl-sn-glycerol-3-phosphate acyltransferase converts LPA into phosphatidic acid (PA or 1,2-diacyl-sn-glycerol 3-phosphate) by esterifying an acyl-group to the sn-2 position of the glycerol backbone. PA is then transferred to the inner mitochondrial membrane to continue cardiolipin synthesis. Fourth, magnesium-dependent phosphatidate cytidylyltransferase catalyzes the conversion of PA into CDP-diacylglycerol. Fifth, CDP-diacylglycerol--glycerol-3-phosphate 3-phosphatidyltransferase synthesizes phosphatidylglycerophosphate (PGP). Sixth, phosphatidylglycerophosphatase and protein-tyrosine phosphatase dephosphorylates PGP to form phosphatidylglycerol (PG). Last, cardiolipin synthase catalyzes the synthesis of cardiolipin by transferring a phosphatidyl group from a second CDP-diacylglycerol to PG. It requires a divalent metal cation cofactor.

Proteins
Phosphatidate cytidylyltransferase (Cds2, G3V8W2); Phosphatidylglycerophosphatase and protein-tyrosine phosphatase 1 (Ptpmt1, G3V7B6); CDP-diacylglycerol--glycerol-3-phosphate 3-phosphatidyltransferase (Pgs1, D4A5W8); Cardiolipin synthase (CMP-forming) (Crls1, Q5U2V5); Glycerol-3-phosphate dehydrogenase [NAD(+)] (Gpd1l, D3ZAP9); Glycerol-3-phosphate acyltransferase 2, mitochondrial (Gpat2, D3ZI76); 1-acylglycerol-3-phosphate O-acyltransferase 1

Metabolites
CDP-DG(18:1(11Z)/18:2(9Z,12Z)); CDP-DG(22:6(4Z,7Z,10Z,13Z,16Z,19Z)/22:6(4Z,7Z,10Z,13Z,16Z,19Z)); CL(18:1(11Z)/18:2(9Z,12Z)/22:6(4Z,7Z,10Z,13Z,16Z,19Z)/22:6(4Z,7Z,10Z,13Z,16Z,19Z)); Coenzyme A; Cytidine monophosphate; Cytidine triphosphate; Dihydroxyacetone phosphate; Glycerol 3-phosphate; Hydrogen Ion; LPA(18:1(11Z)/0:0); Linoleoyl-CoA; NAD; NADH; PA(18:1(11Z)/18:2(9Z,12Z)); PG(18:1(11Z)/18:2(9Z,12Z)); PGP(18:1(11Z)/18:2(9Z,12Z)); Phosphate; Pyrophosphate; Water; cis-Vaccenoyl-CoA

Reactions
1. NADH + Dihydroxyacetone phosphate + Hydrogen Ion => NAD + Glycerol 3-phosphate; catalysed by Glycerol-3-phosphate dehydrogenase [NAD(+)], cytoplasmic (Gpd1l)
2. Glycerol 3-phosphate + cis-Vaccenoyl-CoA => Coenzyme A + LPA(18:1(11Z)/0:0); catalysed by Glycerol-3-phosphate acyltransferase 2, mitochondrial (Gpat2)
3. Linoleoyl-CoA + LPA(18:1(11Z)/0:0) => Coenzyme A + PA(18:1(11Z)/18:2(9Z,12Z)); catalysed by 1-acylglycerol-3-phosphate O-acyltransferase 1
4. Transport: PA(18:1(11Z)/18:2(9Z,12Z)) [Mitochondrial Outer Membrane] => PA(18:1(11Z)/18:2(9Z,12Z)) [Mitochondrial Inner Membrane]
5. PA(18:1(11Z)/18:2(9Z,12Z)) + Cytidine triphosphate => CDP-DG(18:1(11Z)/18:2(9Z,12Z)) + Pyrophosphate; catalysed by Phosphatidate cytidylyltransferase (Cds2); EC 2.7.7.41
6. CDP-DG(18:1(11Z)/18:2(9Z,12Z)) + Glycerol 3-phosphate => Cytidine monophosphate + PGP(18:1(11Z)/18:2(9Z,12Z)); catalysed by CDP-diacylglycerol--glycerol-3-phosphate 3-phosphatidyltransferase (Pgs1); EC 2.7.8.5
7. PGP(18:1(11Z)/18:2(9Z,12Z)) + Water => PG(18:1(11Z)/18:2(9Z,12Z)) + Phosphate; catalysed by Phosphatidylglycerophosphatase and protein-tyrosine phosphatase 1 (Ptpmt1)
8. PG(18:1(11Z)/18:2(9Z,12Z)) + CDP-DG(22:6(4Z,7Z,10Z,13Z,16Z,19Z)/22:6(4Z,7Z,10Z,13Z,16Z,19Z)) => Cytidine monophosphate + CL(18:1(11Z)/18:2(9Z,12Z)/22:6(4Z,7Z,10Z,13Z,16Z,19Z)/22:6(4Z,7Z,10Z,13Z,16Z,19Z)); catalysed by Cardiolipin synthase (CMP-forming) (Crls1)

Linked pathways
Glycolysis via Dihydroxyacetone phosphate

References
PMID 15057822, PMID 22673903, PMID 15489334, PMID 15632090